bin25_SPAdes_re-assembly_contigs.fa_assembly.RAST.mdl (vicru93/Community-scale-metabolic-modelling-in-AD): Methane metabolism
Organism: an organism or community that the file does not name
6 reactions and 11 genes.
The model file names no subsystems; reactions are grouped by the subsystem or pathway that their identifiers have in BiGG, VMH, KEGG or MetaCyc, so a group may be only a fragment of its pathway.

reaction | equation | compartment | EC | gene rule | PMID
ATP:D-fructose-6-phosphate 1-phosphotransferase | ATP + D-fructose-6-phosphate -> ADP + H+ + D-fructose-1,6-bisphosphate | cytosol | 2.7.1.11 | bin25_SPAdes_re-assembly_contigs.fa_assembly.RAST.CDS.2537_mRNA and bin25_SPAdes_re-assembly_contigs.fa_assembly.RAST.CDS.522 and bin25_SPAdes_re-assembly_contigs.fa_assembly.RAST.CDS.286_mRNA and bin25_SPAdes_re-assembly_contigs.fa_assembly.RAST.CDS.522_mRNA and bin25_SPAdes_re-assembly_contigs.fa_assembly.RAST.CDS.2537 and bin25_SPAdes_re-assembly_contigs.fa_assembly.RAST.CDS.286 | -
D-fructose-1,6-bisphosphate D-glyceraldehyde-3-phosphate-lyase (glycerone-phosphate-forming) | D-fructose-1,6-bisphosphate <-> Glycerone-phosphate + Glyceraldehyde3-phosphate | cytosol | 4.1.2.13 | bin25_SPAdes_re-assembly_contigs.fa_assembly.RAST.CDS.2691_mRNA and bin25_SPAdes_re-assembly_contigs.fa_assembly.RAST.CDS.2691 | -
(2S)-lactyl-2-diphospho-5'-guanosine:7,8-didemethyl-8-hydroxy-5-deazariboflavin lactylphosphotransferase | 7,8-didemethyl-8-hydroxy-5-deazariboflavin + lactyl-(2)-diphospho-(5')-guanosine -> H+ + GMP + 10-[(2S,3S,4R)-5-{[(1S)-1-carboxylatoethyl phosphonato]oxy}-2,3,4-trihydroxypentyl]-8-hydroxy- 2,4-dioxo-2H,3H,4H,10H-pyrimido[4,5-b]quinolin-3-ide | cytosol | 2.7.8.28 | bin25_SPAdes_re-assembly_contigs.fa_assembly.RAST.CDS.542 and bin25_SPAdes_re-assembly_contigs.fa_assembly.RAST.CDS.542_mRNA | -
L-glutamate:coenzyme F420-0 ligase (GDP-forming) | L-Glutamate + GTP + 10-[(2S,3S,4R)-5-{[(1S)-1-carboxylatoethyl phosphonato]oxy}-2,3,4-trihydroxypentyl]-8-hydroxy- 2,4-dioxo-2H,3H,4H,10H-pyrimido[4,5-b]quinolin-3-ide -> Phosphate + GDP + H+ + Coenzyme F420-1 | cytosol | 6.3.2.31 | bin25_SPAdes_re-assembly_contigs.fa_assembly.RAST.CDS.540 | -
L-glutamate:coenzyme F420-1 ligase (GDP-forming) | L-Glutamate + GTP + Coenzyme F420-1 -> Phosphate + GDP + H+ + Coenzyme F420 | cytosol | 6.3.2.34 | bin25_SPAdes_re-assembly_contigs.fa_assembly.RAST.CDS.540 | -
S-(hydroxymethyl)glutathione synthase | GSH + Formaldehyde <-> S-(Hydroxymethyl)glutathione | cytosol | 4.4.1.22 | - | -